One subsystem of P3_C10 (Mvgnu/glyclact), a genome-scale metabolic model of an organism or community that the file does not name: 3 reactions and 3 genes.
The model file names no subsystems; reactions are grouped by the subsystem or pathway that their identifiers have in BiGG, VMH, KEGG or MetaCyc, so a group may be only a fragment of its pathway.

1. ALAS
   Glycine + H+ + Succinyl-CoA <-> 5-Amino-4-oxopentanoate + CO2 + CoA  (cytosol)

2. Glycine-cleavage complex, EC 1.4.4.2
   Glycine + H+ + Lipoylprotein S2X -> S Aminomethyldihydrolipoylprotein CH6NS2X + CO2  (cytosol)
   Genes: DEICAJGL_03926 or (DEICAJGL_03926 and DEICAJGL_03928)

3. Serine racemase, EC 5.1.1.10, 5.1.1.18
   L-Serine <-> D-Serine  (cytosol)
   Genes: DEICAJGL_05383

Genes: DEICAJGL_03926, DEICAJGL_03928, DEICAJGL_05383

Subsystem: Glycine, serine and threonine metabolism